Cardiolipin Biosynthesis CL(14:0(3-OH)/14:0(3-OH)/14:0(3-OH)/14:0(3-OH)) (SMP0671914)

Organism: Acinetobacter baylyi (strain ATCC 33305 / BD413 / ADP1)
Category: Metabolite Pathway / Metabolic
Propagated by homology from SMP0631230

Description
Phospholipids are membrane components in E. coli. The major phospholipids of E. coli are phosphatidylethanolamine, phosphatidylglycerol, and cardiolipin. All phospholipids contain sn-glycerol-3-phosphate esterified with fatty acids at the sn-1 and sn-2 positions. The reaction starts from a glycerone phosphate (dihydroxyacetone phosphate) produced in glycolysis. The glycerone phosphate is transformed into an sn-glycerol 3-phosphate (glycerol 3 phosphate) by NADPH-driven glycerol-3-phosphate dehydrogenase. sn-Glycerol 3-phosphate is transformed to a 1-acyl-sn-glycerol 3-phosphate (lysophosphatidic acid). This can be achieved by an sn-glycerol-3-phosphate acyltransferase that interacts either with a long-chain acyl-CoA or with an acyl-[acp]. The 1-acyl-sn-glycerol 3-phosphate is transformed into a 1,2-diacyl-sn-glycerol 3-phosphate (phosphatidic acid) through a 1-acylglycerol-3-phosphate O-acyltransferase. This compound is then converted into a CPD-diacylglycerol through a CTP phosphatidate cytididyltransferase. CPD-diacylglycerol can be transformed either into an L-1-phosphatidylserine or an L-1-phosphatidylglycerol-phosphate through a phosphatidylserine synthase or a phosphatidylglycerophosphate synthase, respectively. The L-1-phosphatidylserine transforms into L-1-phosphatidylethanolamine through a phosphatidylserine decarboxylase. On the other hand, L-1-phosphatidylglycerol-phosphate gets transformed into an L-1-phosphatidyl-glycerol through a phosphatidylglycerophosphatase. These 2 products combine to produce a cardiolipin and an ethanolamine. The L-1 phosphatidyl-glycerol can also interact with cardiolipin synthase resulting in a glycerol and a cardiolipin.